Ubiquinone and other terpenoid-quinone biosynthesis in Lactiplantibacillus plantarum
Subsystem of Lactobacillus plantarum strain TIFN101 (Tjmoutinho/Lactobacillus), a genome-scale metabolic model of Lactiplantibacillus plantarum. It holds 7 reactions and 8 genes.
The model file names no subsystems; reactions are grouped by the subsystem or pathway that their identifiers have in BiGG, VMH, KEGG or MetaCyc, so a group may be only a fragment of its pathway.

reaction | equation | compartment | EC | gene rule | PMID
L-Tyrosine:2-oxoglutarate aminotransferase | 2-Oxoglutarate + L-Tyrosine <=> L-Glutamate + p-hydroxyphenylpyruvate | cytosol | 2.6.1.1, 2.6.1.5, 2.6.1.57 | (1590_._147_._peg_._1299 or 1590_._147_._peg_._1598 or 1590_._147_._peg_._1600 or 1590_._147_._peg_._1676 or 1590_._147_._peg_._1839 or 1590_._147_._peg_._1840 or 1590_._147_._peg_._2521) or 1590_._147_._peg_._1990 | -
all-trans-octaprenyl-diphosphate:4-hydroxybenzoate 3-octaprenyltransferase | 4-Hydroxybenzoate + Farnesylfarnesylgeraniol => PPi + H+ + 3-Octaprenyl-4-hydroxybenzoate | cytosol | 2.5.1.-, 2.5.1.39 | - | -
3-octaprenyl-4-hydroxybenzoate carboxy-lyase | H+ + 3-Octaprenyl-4-hydroxybenzoate => CO2 + 2-Octaprenylphenol | cytosol | 4.1.1.- | - | -
rxn03397_c | S-Adenosyl-L-methionine + 2-Octaprenyl-6-methoxy-1,4-benzoquinone => S-Adenosyl-homocysteine + H+ + 2-Octaprenyl-3-methyl-6-methoxy-1,4-benzoquinone | cytosol | 2.1.1.201 | - | -
2-Octaprenyl-3-methyl-6-methoxy-1,4-benzoquinone ,NADPH2:oxygen oxidoreductase | NADPH + O2 + H+ + 2-Octaprenyl-3-methyl-6-methoxy-1,4-benzoquinone => H2O + NADP + 2-Octaprenyl-3-methyl-5-hydroxy-6-methoxy-1,4-benzoquinone | cytosol | 1.14.13.- | - | -
3-demethylubiquinone-9 3-o-methyltransferase | S-Adenosyl-L-methionine + 2-Octaprenyl-3-methyl-5-hydroxy-6-methoxy-1,4-benzoquinone => S-Adenosyl-homocysteine + H+ + Ubiquinone-8 | cytosol | 2.1.1.64 | - | -
S-adenosyl-L-methionine:3-(all-trans-octaprenyl)benzene-1,2-diol 2-O-methyltransferase | S-Adenosyl-L-methionine + 2-Octaprenyl-6-hydroxyphenol => S-Adenosyl-homocysteine + H+ + 2-Octaprenyl-6-methoxyphenol | cytosol | 2.1.1.222 | - | -

Genes: 1590_._147_._peg_._1299, 1590_._147_._peg_._1598, 1590_._147_._peg_._1600, 1590_._147_._peg_._1676, 1590_._147_._peg_._1839, 1590_._147_._peg_._1840, 1590_._147_._peg_._2521, 1590_._147_._peg_._1990